Transport in an organism or community that the file does not name (part 18 of 103)
Subsystem of modelKMX_galactosidase (edkerk/pcSecYeastSpecies), a genome-scale metabolic model of an organism or community that the file does not name. It holds 21473 reactions and 269 genes.
The model file names no subsystems; reactions are grouped by the subsystem or pathway that their identifiers have in BiGG, VMH, KEGG or MetaCyc, so a group may be only a fragment of its pathway.

reaction | equation | compartment | EC | gene rule | PMID
KLMA 20667 DSB M9 cycle accumulation sec acc kar2p complex | 140 H2O[endoplasmic reticulum] + 140 ATP [endoplasmic reticulum] + KLMA_20667_DSB_M9_misf2 [endoplasmic reticulum] → 140 H+[endoplasmic reticulum] + 140 phosphate [endoplasmic reticulum] + 140 ADP [endoplasmic reticulum] + KLMA_20667_DSB_M9_misfolding_acc [endoplasmic reticulum] | several | - | - | -
KLMA 70117 DSB ERAD2A sec Pdi1p complex | 4 glutathione [endoplasmic reticulum] + KLMA_70117_DSB_misf [endoplasmic reticulum] → 4 H+[endoplasmic reticulum] + 2 glutathione disulfide [endoplasmic reticulum] + KLMA_70117_DSB_misf_G1 [endoplasmic reticulum] | several | - | - | -
KLMA 70117 DSB cycle accumulation sec pdi1p ero1p complex | 20 oxygen[endoplasmic reticulum] + 40 glutathione [endoplasmic reticulum] + KLMA_70117_DSB_misf [endoplasmic reticulum] → 20 glutathione disulfide [endoplasmic reticulum] + 20 hydrogen peroxide [endoplasmic reticulum] + KLMA_70117_DSB_misf2 [endoplasmic reticulum] | several | - | - | -
KLMA 70117 DSB cycle accumulation sec acc kar2p complex | 50 H2O[endoplasmic reticulum] + 50 ATP [endoplasmic reticulum] + KLMA_70117_DSB_misf2 [endoplasmic reticulum] → 50 H+[endoplasmic reticulum] + 50 phosphate [endoplasmic reticulum] + 50 ADP [endoplasmic reticulum] + KLMA_70117_DSB_misfolding_acc [endoplasmic reticulum] | several | - | - | -
KLMA 70367 DSB OG M1 M9 ERAD2A sec Pdi1p complex | 6 glutathione [endoplasmic reticulum] + KLMA_70367_DSB_OG_M1_M9_misf [endoplasmic reticulum] → 6 H+[endoplasmic reticulum] + 3 glutathione disulfide [endoplasmic reticulum] + KLMA_70367_DSB_OG_M1_M9_misf_G1 [endoplasmic reticulum] | several | - | - | -
KLMA_70367_DSB_OG_M1_M9_ER demanosylation_s_ERAD3A_sec_Mns1p_complex | 4 H2O[endoplasmic reticulum] + KLMA_70367_DSB_OG_M1_M9_misf_G1 [endoplasmic reticulum] → 4 D-mannose [endoplasmic reticulum] + KLMA_70367_DSB_OG_M1_M9_misf_G2 [endoplasmic reticulum] | several | - | - | -
KLMA_70367_DSB_OG_M1_M9_ERNG_FL_NG_Htm1p_Pdi1P complex ER demanosylation | 4 H2O[endoplasmic reticulum] + KLMA_70367_DSB_OG_M1_M9_misf_G2 [endoplasmic reticulum] → 4 D-mannose [endoplasmic reticulum] + KLMA_70367_DSB_OG_M1_M9_misf_G3 [endoplasmic reticulum] | several | - | - | -
KLMA 70367 DSB OG M1 M9 cycle accumulation sec pdi1p ero1p complex | 30 oxygen[endoplasmic reticulum] + 60 glutathione [endoplasmic reticulum] + KLMA_70367_DSB_OG_M1_M9_misf [endoplasmic reticulum] → 30 glutathione disulfide [endoplasmic reticulum] + 30 hydrogen peroxide [endoplasmic reticulum] + KLMA_70367_DSB_OG_M1_M9_misf2 [endoplasmic reticulum] | several | - | - | -
KLMA 70367 DSB OG M1 M9 cycle accumulation sec acc kar2p complex | 110 H2O[endoplasmic reticulum] + 110 ATP [endoplasmic reticulum] + KLMA_70367_DSB_OG_M1_M9_misf2 [endoplasmic reticulum] → 110 H+[endoplasmic reticulum] + 110 phosphate [endoplasmic reticulum] + 110 ADP [endoplasmic reticulum] + KLMA_70367_DSB_OG_M1_M9_misfolding_acc [endoplasmic reticulum] | several | - | - | -
dummyER DSB GPI G6 OG M1 M9 ERAD2A sec Pdi1p complex | 0.0420575 glutathione [endoplasmic reticulum] + dummyER_DSB_GPI_G6_OG_M1_M9_misf [endoplasmic reticulum] → 0.0420575 H+[endoplasmic reticulum] + 0.0210287 glutathione disulfide [endoplasmic reticulum] + dummyER_DSB_GPI_G6_OG_M1_M9_misf_G1 [endoplasmic reticulum] | several | - | - | -
dummyER_DSB_GPI_G6_OG_M1_M9_ER demanosylation_s_ERAD3A_sec_Mns1p_complex | 0.332226 H2O[endoplasmic reticulum] + dummyER_DSB_GPI_G6_OG_M1_M9_misf_G1 [endoplasmic reticulum] → 0.332226 D-mannose [endoplasmic reticulum] + dummyER_DSB_GPI_G6_OG_M1_M9_misf_G2 [endoplasmic reticulum] | several | - | - | -
dummyER_DSB_GPI_G6_OG_M1_M9_ERNG_FL_NG_Htm1p_Pdi1P complex ER demanosylation | 0.332226 H2O[endoplasmic reticulum] + dummyER_DSB_GPI_G6_OG_M1_M9_misf_G2 [endoplasmic reticulum] → 0.332226 D-mannose [endoplasmic reticulum] + dummyER_DSB_GPI_G6_OG_M1_M9_misf_G3 [endoplasmic reticulum] | several | - | - | -
dummyER DSB GPI G6 OG M1 M9 GPImisfoldII | 0.0394632 H2O[endoplasmic reticulum] + dummyER_DSB_GPI_G6_OG_M1_M9_misf_G3 [endoplasmic reticulum] → 0.0394632 6-O-2-O-alpha-D-mannosyl-(1-2)-{alpha-D-mannosyl-2-O-((2-aminoethyl)phosphoryl)-(1-2)-alpha-D-mannosyl-(1-6)-2-O-((2-aminoethyl)phosphoryl)-alpha-D-mannosyl-(1-4)-alpha-D-glucosaminyl}-O-inositol-P-ceramide C (C26) [endoplasmic reticulum] + dummyER_DSB_GPI_G6_OG_M1_M9_misf_G4 [endoplasmic reticulum] | several | - | - | -
dummyER DSB GPI G6 OG M1 M9 cycle accumulation sec pdi1p ero1p complex | 0.210287 oxygen[endoplasmic reticulum] + 0.420575 glutathione [endoplasmic reticulum] + dummyER_DSB_GPI_G6_OG_M1_M9_misf [endoplasmic reticulum] → 0.210287 glutathione disulfide [endoplasmic reticulum] + 0.210287 hydrogen peroxide [endoplasmic reticulum] + dummyER_DSB_GPI_G6_OG_M1_M9_misf2 [endoplasmic reticulum] | several | - | - | -
active diffusion: glutathione [m]=>[c] | H2O [mitochondrion] + ATP [mitochondrion] + glutathione [mitochondrion] → H+ [mitochondrion] + ADP [mitochondrion] + phosphate [mitochondrion] + glutathione [cytoplasm] | several | - | KLMA_10089 | -
active diffusion: glutathione [m]=>[c] | H2O [mitochondrion] + ATP [mitochondrion] + glutathione [mitochondrion] → H+ [mitochondrion] + ADP [mitochondrion] + phosphate [mitochondrion] + glutathione [cytoplasm] | several | - | KLMA_80021 | -
active diffusion: glutathione [m]=>[c] | H2O [mitochondrion] + ATP [mitochondrion] + glutathione [mitochondrion] → H+ [mitochondrion] + ADP [mitochondrion] + phosphate [mitochondrion] + glutathione [cytoplasm] | several | - | KLMA_30034 | -
active diffusion: hexadec-2-enoyl-CoA [m]=>[c] | H2O [mitochondrion] + ATP [mitochondrion] + hexadec-2-enoyl-CoA [cytoplasm] → H+ [mitochondrion] + ADP [mitochondrion] + phosphate [mitochondrion] + hexadec-2-enoyl-CoA [mitochondrion] | several | - | KLMA_20193 | -
active diffusion: lanosterol [c]=>[e] | ATP [cytoplasm] + H2O [cytoplasm] + lanosterol [cytoplasm] → H+ [cytoplasm] + ADP [cytoplasm] + phosphate [cytoplasm] + lanosterol [extracellular] | several | - | KLMA_20644 | -
active diffusion: lanosterol [c]=>[e] | ATP [cytoplasm] + H2O [cytoplasm] + lanosterol [cytoplasm] → H+ [cytoplasm] + ADP [cytoplasm] + phosphate [cytoplasm] + lanosterol [extracellular] | several | - | KLMA_50118 | -
active diffusion: lanosterol [c]=>[e] | ATP [cytoplasm] + H2O [cytoplasm] + lanosterol [cytoplasm] → H+ [cytoplasm] + ADP [cytoplasm] + phosphate [cytoplasm] + lanosterol [extracellular] | several | - | KLMA_70191 | -
active diffusion: lanosterol [c]=>[e] | ATP [cytoplasm] + H2O [cytoplasm] + lanosterol [cytoplasm] → H+ [cytoplasm] + ADP [cytoplasm] + phosphate [cytoplasm] + lanosterol [extracellular] | several | - | KLMA_10710 | -
active diffusion: lanosterol [c]=>[e] | ATP [cytoplasm] + H2O [cytoplasm] + lanosterol [cytoplasm] → H+ [cytoplasm] + ADP [cytoplasm] + phosphate [cytoplasm] + lanosterol [extracellular] | several | - | KLMA_50290 | -
active diffusion: myristoyl-CoA [m]=>[c] | H2O [mitochondrion] + ATP [mitochondrion] + myristoyl-CoA [cytoplasm] → H+ [mitochondrion] + ADP [mitochondrion] + phosphate [mitochondrion] + myristoyl-CoA [mitochondrion] | several | - | KLMA_20193 | -
active diffusion: palmitoyl-CoA [m]=>[c] | H2O [mitochondrion] + ATP [mitochondrion] + palmitoyl-CoA [cytoplasm] → H+ [mitochondrion] + ADP [mitochondrion] + phosphate [mitochondrion] + palmitoyl-CoA [mitochondrion] | several | - | KLMA_20193 | -
active diffusion: riboflavin [e]=>[c] | ATP [cytoplasm] + H2O [cytoplasm] + riboflavin [extracellular] → H+ [cytoplasm] + ADP [cytoplasm] + phosphate [cytoplasm] + riboflavin [cytoplasm] | several | - | KLMA_10655 | -
active diffusion: riboflavin [e]=>[c] | ATP [cytoplasm] + H2O [cytoplasm] + riboflavin [extracellular] → H+ [cytoplasm] + ADP [cytoplasm] + phosphate [cytoplasm] + riboflavin [cytoplasm] | several | - | KLMA_40244 | -
active diffusion: riboflavin [e]=>[c] | ATP [cytoplasm] + H2O [cytoplasm] + riboflavin [extracellular] → H+ [cytoplasm] + ADP [cytoplasm] + phosphate [cytoplasm] + riboflavin [cytoplasm] | several | - | KLMA_40245 | -
active diffusion: riboflavin [e]=>[c] | ATP [cytoplasm] + H2O [cytoplasm] + riboflavin [extracellular] → H+ [cytoplasm] + ADP [cytoplasm] + phosphate [cytoplasm] + riboflavin [cytoplasm] | several | - | KLMA_10653 | -
active diffusion: TDP [m]=>[c] | TDP [mitochondrion] + H2O [mitochondrion] + ATP [mitochondrion] → TDP [cytoplasm] + H+ [mitochondrion] + ADP [mitochondrion] + phosphate [mitochondrion] | several | - | KLMA_10089 | -
active diffusion: TDP [m]=>[c] | TDP [mitochondrion] + H2O [mitochondrion] + ATP [mitochondrion] → TDP [cytoplasm] + H+ [mitochondrion] + ADP [mitochondrion] + phosphate [mitochondrion] | several | - | KLMA_80021 | -
active diffusion: TDP [m]=>[c] | TDP [mitochondrion] + H2O [mitochondrion] + ATP [mitochondrion] → TDP [cytoplasm] + H+ [mitochondrion] + ADP [mitochondrion] + phosphate [mitochondrion] | several | - | KLMA_30034 | -
active diffusion: trans-tetradec-2-enoyl-CoA [m]=>[c] | H2O [mitochondrion] + ATP [mitochondrion] + trans-tetradec-2-enoyl-CoA [cytoplasm] → H+ [mitochondrion] + ADP [mitochondrion] + phosphate [mitochondrion] + trans-tetradec-2-enoyl-CoA [mitochondrion] | several | - | KLMA_20193 | -
active diffusion: vitamin D3 [c]=>[e] | ATP [cytoplasm] + H2O [cytoplasm] + vitamin D3 [cytoplasm] → H+ [cytoplasm] + ADP [cytoplasm] + phosphate [cytoplasm] + vitamin D3 [extracellular] | several | - | KLMA_20644 | -
active diffusion: vitamin D3 [c]=>[e] | ATP [cytoplasm] + H2O [cytoplasm] + vitamin D3 [cytoplasm] → H+ [cytoplasm] + ADP [cytoplasm] + phosphate [cytoplasm] + vitamin D3 [extracellular] | several | - | KLMA_50118 | -
active diffusion: vitamin D3 [c]=>[e] | ATP [cytoplasm] + H2O [cytoplasm] + vitamin D3 [cytoplasm] → H+ [cytoplasm] + ADP [cytoplasm] + phosphate [cytoplasm] + vitamin D3 [extracellular] | several | - | KLMA_70191 | -
active diffusion: vitamin D3 [c]=>[e] | ATP [cytoplasm] + H2O [cytoplasm] + vitamin D3 [cytoplasm] → H+ [cytoplasm] + ADP [cytoplasm] + phosphate [cytoplasm] + vitamin D3 [extracellular] | several | - | KLMA_10710 | -
active diffusion: vitamin D3 [c]=>[e] | ATP [cytoplasm] + H2O [cytoplasm] + vitamin D3 [cytoplasm] → H+ [cytoplasm] + ADP [cytoplasm] + phosphate [cytoplasm] + vitamin D3 [extracellular] | several | - | KLMA_50290 | -
symport: 5-aminolevulinate, H+ [e]=>[c] | H+ [extracellular] + 5-aminolevulinate [extracellular] → H+ [cytoplasm] + 5-aminolevulinate [cytoplasm] | several | - | KLMA_50040 | -
diffusion: 5-aminolevulinate[c]<=>[m] | 5-aminolevulinate [cytoplasm] ⇌ 5-aminolevulinate [mitochondrion] | several | - | - | -
symport: 5-aminolevulinate, H+ [e]=>[c] | H+ [extracellular] + 5-aminolevulinate [extracellular] → H+ [cytoplasm] + 5-aminolevulinate [cytoplasm] | several | - | KLMA_20833 | -
symport: 5-aminolevulinate, H+ [e]=>[c] | H+ [extracellular] + 5-aminolevulinate [extracellular] → H+ [cytoplasm] + 5-aminolevulinate [cytoplasm] | several | - | KLMA_50637 | -
symport: 5-aminolevulinate, H+ [e]=>[c] | H+ [extracellular] + 5-aminolevulinate [extracellular] → H+ [cytoplasm] + 5-aminolevulinate [cytoplasm] | several | - | KLMA_10106 | -
symport: 5-aminolevulinate, H+ [e]=>[c] | H+ [extracellular] + 5-aminolevulinate [extracellular] → H+ [cytoplasm] + 5-aminolevulinate [cytoplasm] | several | - | KLMA_60074 | -
symport: 5-aminolevulinate, H+ [e]=>[c] | H+ [extracellular] + 5-aminolevulinate [extracellular] → H+ [cytoplasm] + 5-aminolevulinate [cytoplasm] | several | - | KLMA_10394 | -
symport: 5-aminolevulinate, H+ [e]=>[c] | H+ [extracellular] + 5-aminolevulinate [extracellular] → H+ [cytoplasm] + 5-aminolevulinate [cytoplasm] | several | - | KLMA_10071 | -
symport: 5-aminolevulinate, H+ [e]=>[c] | H+ [extracellular] + 5-aminolevulinate [extracellular] → H+ [cytoplasm] + 5-aminolevulinate [cytoplasm] | several | - | KLMA_80054 | -
symport: 5-aminolevulinate, H+ [e]=>[c] | H+ [extracellular] + 5-aminolevulinate [extracellular] → H+ [cytoplasm] + 5-aminolevulinate [cytoplasm] | several | - | KLMA_30509 | -
symport: 5-aminolevulinate, H+ [e]=>[c] | H+ [extracellular] + 5-aminolevulinate [extracellular] → H+ [cytoplasm] + 5-aminolevulinate [cytoplasm] | several | - | KLMA_10107 | -
symport: 5-aminolevulinate, H+ [e]=>[c] | H+ [extracellular] + 5-aminolevulinate [extracellular] → H+ [cytoplasm] + 5-aminolevulinate [cytoplasm] | several | - | KLMA_30073 | -
symport: 5-aminolevulinate, H+ [e]=>[c] | H+ [extracellular] + 5-aminolevulinate [extracellular] → H+ [cytoplasm] + 5-aminolevulinate [cytoplasm] | several | - | KLMA_70214 | -
symport: 5-aminolevulinate, H+ [e]=>[c] | H+ [extracellular] + 5-aminolevulinate [extracellular] → H+ [cytoplasm] + 5-aminolevulinate [cytoplasm] | several | - | KLMA_30017 | -
symport: 5-aminolevulinate, H+ [e]=>[c] | H+ [extracellular] + 5-aminolevulinate [extracellular] → H+ [cytoplasm] + 5-aminolevulinate [cytoplasm] | several | - | KLMA_60221 | -
symport: 5-aminolevulinate, H+ [e]=>[c] | H+ [extracellular] + 5-aminolevulinate [extracellular] → H+ [cytoplasm] + 5-aminolevulinate [cytoplasm] | several | - | KLMA_50232 | -
symport: 5-aminolevulinate, H+ [e]=>[c] | H+ [extracellular] + 5-aminolevulinate [extracellular] → H+ [cytoplasm] + 5-aminolevulinate [cytoplasm] | several | - | KLMA_30352 | -
symport: 5-aminolevulinate, H+ [e]=>[c] | H+ [extracellular] + 5-aminolevulinate [extracellular] → H+ [cytoplasm] + 5-aminolevulinate [cytoplasm] | several | - | KLMA_50507 | -
symport: 5-aminolevulinate, H+ [e]=>[c] | H+ [extracellular] + 5-aminolevulinate [extracellular] → H+ [cytoplasm] + 5-aminolevulinate [cytoplasm] | several | - | KLMA_10532 | -
symport: 5-aminolevulinate, H+ [e]=>[c] | H+ [extracellular] + 5-aminolevulinate [extracellular] → H+ [cytoplasm] + 5-aminolevulinate [cytoplasm] | several | - | KLMA_10386 | -
symport: 5-aminolevulinate, H+ [e]=>[c] | H+ [extracellular] + 5-aminolevulinate [extracellular] → H+ [cytoplasm] + 5-aminolevulinate [cytoplasm] | several | - | KLMA_70384 | -
symport: 5-aminolevulinate, H+ [e]=>[c] | H+ [extracellular] + 5-aminolevulinate [extracellular] → H+ [cytoplasm] + 5-aminolevulinate [cytoplasm] | several | - | KLMA_80006 | -
symport: 5-aminolevulinate, H+ [e]=>[c] | H+ [extracellular] + 5-aminolevulinate [extracellular] → H+ [cytoplasm] + 5-aminolevulinate [cytoplasm] | several | - | KLMA_80007 | -
symport: 5-aminolevulinate, H+ [e]=>[c] | H+ [extracellular] + 5-aminolevulinate [extracellular] → H+ [cytoplasm] + 5-aminolevulinate [cytoplasm] | several | - | KLMA_10102 | -
symport: 5-aminolevulinate, H+ [e]=>[c] | H+ [extracellular] + 5-aminolevulinate [extracellular] → H+ [cytoplasm] + 5-aminolevulinate [cytoplasm] | several | - | KLMA_70424 | -
symport: 5-aminolevulinate, H+ [e]=>[c] | H+ [extracellular] + 5-aminolevulinate [extracellular] → H+ [cytoplasm] + 5-aminolevulinate [cytoplasm] | several | - | KLMA_80233 | -
symport: 5-aminolevulinate, H+ [e]=>[c] | H+ [extracellular] + 5-aminolevulinate [extracellular] → H+ [cytoplasm] + 5-aminolevulinate [cytoplasm] | several | - | KLMA_70152 | -
symport: 5-aminolevulinate, H+ [e]=>[c] | H+ [extracellular] + 5-aminolevulinate [extracellular] → H+ [cytoplasm] + 5-aminolevulinate [cytoplasm] | several | - | KLMA_80122 | -
symport: 5-aminolevulinate, H+ [e]=>[c] | H+ [extracellular] + 5-aminolevulinate [extracellular] → H+ [cytoplasm] + 5-aminolevulinate [cytoplasm] | several | - | KLMA_40123 | -
symport: 5-aminolevulinate, H+ [e]=>[c] | H+ [extracellular] + 5-aminolevulinate [extracellular] → H+ [cytoplasm] + 5-aminolevulinate [cytoplasm] | several | - | KLMA_10005 | -
symport: adenine, H+ [e]=>[c] | H+ [extracellular] + adenine [extracellular] → H+ [cytoplasm] + adenine [cytoplasm] | several | - | KLMA_10836 | -
symport: adenine, H+ [e]=>[c] | H+ [extracellular] + adenine [extracellular] → H+ [cytoplasm] + adenine [cytoplasm] | several | - | KLMA_70007 | -
symport: adenine, H+ [e]=>[c] | H+ [extracellular] + adenine [extracellular] → H+ [cytoplasm] + adenine [cytoplasm] | several | - | KLMA_70186 | -
symport: adenine, H+ [e]=>[c] | H+ [extracellular] + adenine [extracellular] → H+ [cytoplasm] + adenine [cytoplasm] | several | - | KLMA_70462 | -
symport: adenine, H+ [e]=>[c] | H+ [extracellular] + adenine [extracellular] → H+ [cytoplasm] + adenine [cytoplasm] | several | - | KLMA_80427 | -
symport: adenine, H+ [e]=>[c] | H+ [extracellular] + adenine [extracellular] → H+ [cytoplasm] + adenine [cytoplasm] | several | - | KLMA_20490 | -
symport: beta-alanine, H+ [e]=>[c] | H+ [extracellular] + beta-alanine [extracellular] → H+ [cytoplasm] + beta-alanine [cytoplasm] | several | - | KLMA_50040 | -
symport: beta-alanine, H+ [e]=>[c] | H+ [extracellular] + beta-alanine [extracellular] → H+ [cytoplasm] + beta-alanine [cytoplasm] | several | - | KLMA_30017 | -
symport: beta-alanine, H+ [e]=>[c] | H+ [extracellular] + beta-alanine [extracellular] → H+ [cytoplasm] + beta-alanine [cytoplasm] | several | - | KLMA_60221 | -
symport: beta-alanine, H+ [e]=>[c] | H+ [extracellular] + beta-alanine [extracellular] → H+ [cytoplasm] + beta-alanine [cytoplasm] | several | - | KLMA_50232 | -
symport: beta-alanine, H+ [e]=>[c] | H+ [extracellular] + beta-alanine [extracellular] → H+ [cytoplasm] + beta-alanine [cytoplasm] | several | - | KLMA_30352 | -
symport: beta-alanine, H+ [e]=>[c] | H+ [extracellular] + beta-alanine [extracellular] → H+ [cytoplasm] + beta-alanine [cytoplasm] | several | - | KLMA_50507 | -
symport: beta-alanine, H+ [e]=>[c] | H+ [extracellular] + beta-alanine [extracellular] → H+ [cytoplasm] + beta-alanine [cytoplasm] | several | - | KLMA_10532 | -
symport: beta-alanine, H+ [e]=>[c] | H+ [extracellular] + beta-alanine [extracellular] → H+ [cytoplasm] + beta-alanine [cytoplasm] | several | - | KLMA_70214 | -
symport: beta-alanine, H+ [e]=>[c] | H+ [extracellular] + beta-alanine [extracellular] → H+ [cytoplasm] + beta-alanine [cytoplasm] | several | - | KLMA_40123 | -
symport: beta-alanine, H+ [e]=>[c] | H+ [extracellular] + beta-alanine [extracellular] → H+ [cytoplasm] + beta-alanine [cytoplasm] | several | - | KLMA_10106 | -
symport: beta-alanine, H+ [e]=>[c] | H+ [extracellular] + beta-alanine [extracellular] → H+ [cytoplasm] + beta-alanine [cytoplasm] | several | - | KLMA_60074 | -
symport: beta-alanine, H+ [e]=>[c] | H+ [extracellular] + beta-alanine [extracellular] → H+ [cytoplasm] + beta-alanine [cytoplasm] | several | - | KLMA_10394 | -
symport: beta-alanine, H+ [e]=>[c] | H+ [extracellular] + beta-alanine [extracellular] → H+ [cytoplasm] + beta-alanine [cytoplasm] | several | - | KLMA_10071 | -
symport: beta-alanine, H+ [e]=>[c] | H+ [extracellular] + beta-alanine [extracellular] → H+ [cytoplasm] + beta-alanine [cytoplasm] | several | - | KLMA_80054 | -
symport: beta-alanine, H+ [e]=>[c] | H+ [extracellular] + beta-alanine [extracellular] → H+ [cytoplasm] + beta-alanine [cytoplasm] | several | - | KLMA_10107 | -
symport: biotin H+ [e]=>[c] | H+ [extracellular] + biotin [extracellular] → H+ [cytoplasm] + biotin [cytoplasm] | several | - | KLMA_50278 | -
symport: choline, H+ [e]=>[c] | H+ [extracellular] + choline [extracellular] → H+ [cytoplasm] + choline [cytoplasm] | several | - | KLMA_50040 | -
symport: choline, H+ [e]=>[c] | H+ [extracellular] + choline [extracellular] → H+ [cytoplasm] + choline [cytoplasm] | several | - | KLMA_20833 | -
symport: choline, H+ [e]=>[c] | H+ [extracellular] + choline [extracellular] → H+ [cytoplasm] + choline [cytoplasm] | several | - | KLMA_50637 | -
symport: choline, H+ [e]=>[c] | H+ [extracellular] + choline [extracellular] → H+ [cytoplasm] + choline [cytoplasm] | several | - | KLMA_10106 | -
symport: choline, H+ [e]=>[c] | H+ [extracellular] + choline [extracellular] → H+ [cytoplasm] + choline [cytoplasm] | several | - | KLMA_60074 | -
symport: choline, H+ [e]=>[c] | H+ [extracellular] + choline [extracellular] → H+ [cytoplasm] + choline [cytoplasm] | several | - | KLMA_10394 | -
symport: choline, H+ [e]=>[c] | H+ [extracellular] + choline [extracellular] → H+ [cytoplasm] + choline [cytoplasm] | several | - | KLMA_10071 | -
symport: choline, H+ [e]=>[c] | H+ [extracellular] + choline [extracellular] → H+ [cytoplasm] + choline [cytoplasm] | several | - | KLMA_80054 | -
symport: choline, H+ [e]=>[c] | H+ [extracellular] + choline [extracellular] → H+ [cytoplasm] + choline [cytoplasm] | several | - | KLMA_30509 | -
symport: choline, H+ [e]=>[c] | H+ [extracellular] + choline [extracellular] → H+ [cytoplasm] + choline [cytoplasm] | several | - | KLMA_10107 | -
symport: choline, H+ [e]=>[c] | H+ [extracellular] + choline [extracellular] → H+ [cytoplasm] + choline [cytoplasm] | several | - | KLMA_30073 | -
symport: choline, H+ [e]=>[c] | H+ [extracellular] + choline [extracellular] → H+ [cytoplasm] + choline [cytoplasm] | several | - | KLMA_70214 | -
symport: choline, H+ [e]=>[c] | H+ [extracellular] + choline [extracellular] → H+ [cytoplasm] + choline [cytoplasm] | several | - | KLMA_30017 | -
symport: choline, H+ [e]=>[c] | H+ [extracellular] + choline [extracellular] → H+ [cytoplasm] + choline [cytoplasm] | several | - | KLMA_60221 | -
symport: choline, H+ [e]=>[c] | H+ [extracellular] + choline [extracellular] → H+ [cytoplasm] + choline [cytoplasm] | several | - | KLMA_50232 | -
symport: choline, H+ [e]=>[c] | H+ [extracellular] + choline [extracellular] → H+ [cytoplasm] + choline [cytoplasm] | several | - | KLMA_30352 | -
symport: choline, H+ [e]=>[c] | H+ [extracellular] + choline [extracellular] → H+ [cytoplasm] + choline [cytoplasm] | several | - | KLMA_50507 | -
symport: choline, H+ [e]=>[c] | H+ [extracellular] + choline [extracellular] → H+ [cytoplasm] + choline [cytoplasm] | several | - | KLMA_10532 | -
symport: choline, H+ [e]=>[c] | H+ [extracellular] + choline [extracellular] → H+ [cytoplasm] + choline [cytoplasm] | several | - | KLMA_10386 | -
symport: choline, H+ [e]=>[c] | H+ [extracellular] + choline [extracellular] → H+ [cytoplasm] + choline [cytoplasm] | several | - | KLMA_70384 | -
symport: choline, H+ [e]=>[c] | H+ [extracellular] + choline [extracellular] → H+ [cytoplasm] + choline [cytoplasm] | several | - | KLMA_80006 | -
symport: choline, H+ [e]=>[c] | H+ [extracellular] + choline [extracellular] → H+ [cytoplasm] + choline [cytoplasm] | several | - | KLMA_80007 | -
symport: choline, H+ [e]=>[c] | H+ [extracellular] + choline [extracellular] → H+ [cytoplasm] + choline [cytoplasm] | several | - | KLMA_10102 | -
symport: choline, H+ [e]=>[c] | H+ [extracellular] + choline [extracellular] → H+ [cytoplasm] + choline [cytoplasm] | several | - | KLMA_70424 | -
symport: choline, H+ [e]=>[c] | H+ [extracellular] + choline [extracellular] → H+ [cytoplasm] + choline [cytoplasm] | several | - | KLMA_80233 | -
symport: choline, H+ [e]=>[c] | H+ [extracellular] + choline [extracellular] → H+ [cytoplasm] + choline [cytoplasm] | several | - | KLMA_70152 | -
symport: choline, H+ [e]=>[c] | H+ [extracellular] + choline [extracellular] → H+ [cytoplasm] + choline [cytoplasm] | several | - | KLMA_80122 | -
symport: choline, H+ [e]=>[c] | H+ [extracellular] + choline [extracellular] → H+ [cytoplasm] + choline [cytoplasm] | several | - | KLMA_40123 | -
symport: choline, H+ [e]=>[c] | H+ [extracellular] + choline [extracellular] → H+ [cytoplasm] + choline [cytoplasm] | several | - | KLMA_10005 | -
symport: cytosine, H+ [e]=>[c] | H+ [extracellular] + cytosine [extracellular] → H+ [cytoplasm] + cytosine [cytoplasm] | several | - | KLMA_10836 | -
symport: cytosine, H+ [e]=>[c] | H+ [extracellular] + cytosine [extracellular] → H+ [cytoplasm] + cytosine [cytoplasm] | several | - | KLMA_70007 | -
symport: cytosine, H+ [e]=>[c] | H+ [extracellular] + cytosine [extracellular] → H+ [cytoplasm] + cytosine [cytoplasm] | several | - | KLMA_70186 | -
symport: cytosine, H+ [e]=>[c] | H+ [extracellular] + cytosine [extracellular] → H+ [cytoplasm] + cytosine [cytoplasm] | several | - | KLMA_70462 | -
symport: cytosine, H+ [e]=>[c] | H+ [extracellular] + cytosine [extracellular] → H+ [cytoplasm] + cytosine [cytoplasm] | several | - | KLMA_80427 | -
symport: cytosine, H+ [e]=>[c] | H+ [extracellular] + cytosine [extracellular] → H+ [cytoplasm] + cytosine [cytoplasm] | several | - | KLMA_20490 | -
symport: D-alanine, H+ [e]=>[c] | H+ [extracellular] + D-alanine [extracellular] → H+ [cytoplasm] + D-alanine [cytoplasm] | several | - | KLMA_50040 | -
symport: D-alanine, H+ [e]=>[c] | H+ [extracellular] + D-alanine [extracellular] → H+ [cytoplasm] + D-alanine [cytoplasm] | several | - | KLMA_20833 | -
symport: D-alanine, H+ [e]=>[c] | H+ [extracellular] + D-alanine [extracellular] → H+ [cytoplasm] + D-alanine [cytoplasm] | several | - | KLMA_50637 | -
symport: D-alanine, H+ [e]=>[c] | H+ [extracellular] + D-alanine [extracellular] → H+ [cytoplasm] + D-alanine [cytoplasm] | several | - | KLMA_10106 | -
symport: D-alanine, H+ [e]=>[c] | H+ [extracellular] + D-alanine [extracellular] → H+ [cytoplasm] + D-alanine [cytoplasm] | several | - | KLMA_60074 | -
symport: D-alanine, H+ [e]=>[c] | H+ [extracellular] + D-alanine [extracellular] → H+ [cytoplasm] + D-alanine [cytoplasm] | several | - | KLMA_10394 | -
symport: D-alanine, H+ [e]=>[c] | H+ [extracellular] + D-alanine [extracellular] → H+ [cytoplasm] + D-alanine [cytoplasm] | several | - | KLMA_10071 | -
symport: D-alanine, H+ [e]=>[c] | H+ [extracellular] + D-alanine [extracellular] → H+ [cytoplasm] + D-alanine [cytoplasm] | several | - | KLMA_80054 | -
symport: D-alanine, H+ [e]=>[c] | H+ [extracellular] + D-alanine [extracellular] → H+ [cytoplasm] + D-alanine [cytoplasm] | several | - | KLMA_30509 | -
symport: D-alanine, H+ [e]=>[c] | H+ [extracellular] + D-alanine [extracellular] → H+ [cytoplasm] + D-alanine [cytoplasm] | several | - | KLMA_10107 | -
symport: D-alanine, H+ [e]=>[c] | H+ [extracellular] + D-alanine [extracellular] → H+ [cytoplasm] + D-alanine [cytoplasm] | several | - | KLMA_30073 | -
symport: D-alanine, H+ [e]=>[c] | H+ [extracellular] + D-alanine [extracellular] → H+ [cytoplasm] + D-alanine [cytoplasm] | several | - | KLMA_70214 | -
symport: D-alanine, H+ [e]=>[c] | H+ [extracellular] + D-alanine [extracellular] → H+ [cytoplasm] + D-alanine [cytoplasm] | several | - | KLMA_30017 | -
symport: D-alanine, H+ [e]=>[c] | H+ [extracellular] + D-alanine [extracellular] → H+ [cytoplasm] + D-alanine [cytoplasm] | several | - | KLMA_60221 | -
symport: D-alanine, H+ [e]=>[c] | H+ [extracellular] + D-alanine [extracellular] → H+ [cytoplasm] + D-alanine [cytoplasm] | several | - | KLMA_50232 | -
symport: D-alanine, H+ [e]=>[c] | H+ [extracellular] + D-alanine [extracellular] → H+ [cytoplasm] + D-alanine [cytoplasm] | several | - | KLMA_30352 | -
symport: D-alanine, H+ [e]=>[c] | H+ [extracellular] + D-alanine [extracellular] → H+ [cytoplasm] + D-alanine [cytoplasm] | several | - | KLMA_50507 | -
symport: D-alanine, H+ [e]=>[c] | H+ [extracellular] + D-alanine [extracellular] → H+ [cytoplasm] + D-alanine [cytoplasm] | several | - | KLMA_10532 | -
symport: D-alanine, H+ [e]=>[c] | H+ [extracellular] + D-alanine [extracellular] → H+ [cytoplasm] + D-alanine [cytoplasm] | several | - | KLMA_10386 | -
symport: D-alanine, H+ [e]=>[c] | H+ [extracellular] + D-alanine [extracellular] → H+ [cytoplasm] + D-alanine [cytoplasm] | several | - | KLMA_70384 | -
symport: D-alanine, H+ [e]=>[c] | H+ [extracellular] + D-alanine [extracellular] → H+ [cytoplasm] + D-alanine [cytoplasm] | several | - | KLMA_80006 | -
symport: D-alanine, H+ [e]=>[c] | H+ [extracellular] + D-alanine [extracellular] → H+ [cytoplasm] + D-alanine [cytoplasm] | several | - | KLMA_80007 | -
symport: D-alanine, H+ [e]=>[c] | H+ [extracellular] + D-alanine [extracellular] → H+ [cytoplasm] + D-alanine [cytoplasm] | several | - | KLMA_10102 | -
symport: D-alanine, H+ [e]=>[c] | H+ [extracellular] + D-alanine [extracellular] → H+ [cytoplasm] + D-alanine [cytoplasm] | several | - | KLMA_70424 | -
symport: D-alanine, H+ [e]=>[c] | H+ [extracellular] + D-alanine [extracellular] → H+ [cytoplasm] + D-alanine [cytoplasm] | several | - | KLMA_80233 | -
symport: D-alanine, H+ [e]=>[c] | H+ [extracellular] + D-alanine [extracellular] → H+ [cytoplasm] + D-alanine [cytoplasm] | several | - | KLMA_70152 | -
symport: D-alanine, H+ [e]=>[c] | H+ [extracellular] + D-alanine [extracellular] → H+ [cytoplasm] + D-alanine [cytoplasm] | several | - | KLMA_80122 | -
symport: D-alanine, H+ [e]=>[c] | H+ [extracellular] + D-alanine [extracellular] → H+ [cytoplasm] + D-alanine [cytoplasm] | several | - | KLMA_40123 | -
symport: D-alanine, H+ [e]=>[c] | H+ [extracellular] + D-alanine [extracellular] → H+ [cytoplasm] + D-alanine [cytoplasm] | several | - | KLMA_10005 | -
symport: DL-glutamate, H+ [e]=>[c] | H+ [extracellular] + DL-glutamate [extracellular] → H+ [cytoplasm] + DL-glutamate [cytoplasm] | several | - | KLMA_50040 | -
symport: DL-glutamate, H+ [e]=>[c] | H+ [extracellular] + DL-glutamate [extracellular] → H+ [cytoplasm] + DL-glutamate [cytoplasm] | several | - | KLMA_10071 | -
symport: DL-glutamate, H+ [e]=>[c] | H+ [extracellular] + DL-glutamate [extracellular] → H+ [cytoplasm] + DL-glutamate [cytoplasm] | several | - | KLMA_80054 | -
symport: DL-glutamate, H+ [e]=>[c] | H+ [extracellular] + DL-glutamate [extracellular] → H+ [cytoplasm] + DL-glutamate [cytoplasm] | several | - | KLMA_30509 | -
symport: DL-glutamate, H+ [e]=>[c] | H+ [extracellular] + DL-glutamate [extracellular] → H+ [cytoplasm] + DL-glutamate [cytoplasm] | several | - | KLMA_10107 | -
symport: DL-glutamate, H+ [e]=>[c] | H+ [extracellular] + DL-glutamate [extracellular] → H+ [cytoplasm] + DL-glutamate [cytoplasm] | several | - | KLMA_30017 | -
symport: DL-glutamate, H+ [e]=>[c] | H+ [extracellular] + DL-glutamate [extracellular] → H+ [cytoplasm] + DL-glutamate [cytoplasm] | several | - | KLMA_60221 | -
symport: DL-glutamate, H+ [e]=>[c] | H+ [extracellular] + DL-glutamate [extracellular] → H+ [cytoplasm] + DL-glutamate [cytoplasm] | several | - | KLMA_50232 | -
symport: DL-glutamate, H+ [e]=>[c] | H+ [extracellular] + DL-glutamate [extracellular] → H+ [cytoplasm] + DL-glutamate [cytoplasm] | several | - | KLMA_30352 | -
symport: DL-glutamate, H+ [e]=>[c] | H+ [extracellular] + DL-glutamate [extracellular] → H+ [cytoplasm] + DL-glutamate [cytoplasm] | several | - | KLMA_50507 | -
symport: DL-glutamate, H+ [e]=>[c] | H+ [extracellular] + DL-glutamate [extracellular] → H+ [cytoplasm] + DL-glutamate [cytoplasm] | several | - | KLMA_10532 | -
symport: DL-glutamate, H+ [e]=>[c] | H+ [extracellular] + DL-glutamate [extracellular] → H+ [cytoplasm] + DL-glutamate [cytoplasm] | several | - | KLMA_70214 | -
symport: DL-glutamate, H+ [e]=>[c] | H+ [extracellular] + DL-glutamate [extracellular] → H+ [cytoplasm] + DL-glutamate [cytoplasm] | several | - | KLMA_10386 | -
symport: DL-glutamate, H+ [e]=>[c] | H+ [extracellular] + DL-glutamate [extracellular] → H+ [cytoplasm] + DL-glutamate [cytoplasm] | several | - | KLMA_70384 | -
symport: DL-glutamate, H+ [e]=>[c] | H+ [extracellular] + DL-glutamate [extracellular] → H+ [cytoplasm] + DL-glutamate [cytoplasm] | several | - | KLMA_80006 | -
symport: DL-glutamate, H+ [e]=>[c] | H+ [extracellular] + DL-glutamate [extracellular] → H+ [cytoplasm] + DL-glutamate [cytoplasm] | several | - | KLMA_80007 | -
symport: DL-glutamate, H+ [e]=>[c] | H+ [extracellular] + DL-glutamate [extracellular] → H+ [cytoplasm] + DL-glutamate [cytoplasm] | several | - | KLMA_40123 | -
symport: DL-glutamate, H+ [e]=>[c] | H+ [extracellular] + DL-glutamate [extracellular] → H+ [cytoplasm] + DL-glutamate [cytoplasm] | several | - | KLMA_10005 | -
symport: DL-glutamate, H+ [e]=>[c] | H+ [extracellular] + DL-glutamate [extracellular] → H+ [cytoplasm] + DL-glutamate [cytoplasm] | several | - | KLMA_20833 | -
symport: DL-glutamate, H+ [e]=>[c] | H+ [extracellular] + DL-glutamate [extracellular] → H+ [cytoplasm] + DL-glutamate [cytoplasm] | several | - | KLMA_50637 | -
symport: DL-glutamate, H+ [e]=>[c] | H+ [extracellular] + DL-glutamate [extracellular] → H+ [cytoplasm] + DL-glutamate [cytoplasm] | several | - | KLMA_10106 | -
symport: DL-glutamate, H+ [e]=>[c] | H+ [extracellular] + DL-glutamate [extracellular] → H+ [cytoplasm] + DL-glutamate [cytoplasm] | several | - | KLMA_60074 | -
symport: DL-glutamate, H+ [e]=>[c] | H+ [extracellular] + DL-glutamate [extracellular] → H+ [cytoplasm] + DL-glutamate [cytoplasm] | several | - | KLMA_10394 | -
symport: gamma-aminobutyrate, H+ [e]=>[c] | H+ [extracellular] + gamma-aminobutyrate [extracellular] → H+ [cytoplasm] + gamma-aminobutyrate [cytoplasm] | several | - | KLMA_30017 | -
symport: gamma-aminobutyrate, H+ [e]=>[c] | H+ [extracellular] + gamma-aminobutyrate [extracellular] → H+ [cytoplasm] + gamma-aminobutyrate [cytoplasm] | several | - | KLMA_70384 | -
symport: guanine, H+ [e]=>[c] | H+ [extracellular] + guanine [extracellular] → H+ [cytoplasm] + guanine [cytoplasm] | several | - | KLMA_10836 | -
symport: guanine, H+ [e]=>[c] | H+ [extracellular] + guanine [extracellular] → H+ [cytoplasm] + guanine [cytoplasm] | several | - | KLMA_70007 | -
symport: guanine, H+ [e]=>[c] | H+ [extracellular] + guanine [extracellular] → H+ [cytoplasm] + guanine [cytoplasm] | several | - | KLMA_70186 | -
symport: guanine, H+ [e]=>[c] | H+ [extracellular] + guanine [extracellular] → H+ [cytoplasm] + guanine [cytoplasm] | several | - | KLMA_70462 | -
symport: guanine, H+ [e]=>[c] | H+ [extracellular] + guanine [extracellular] → H+ [cytoplasm] + guanine [cytoplasm] | several | - | KLMA_80427 | -
symport: guanine, H+ [e]=>[c] | H+ [extracellular] + guanine [extracellular] → H+ [cytoplasm] + guanine [cytoplasm] | several | - | KLMA_20490 | -
symport: H+, ammonium [e]<=>[c] | H+ [extracellular] + ammonium [extracellular] → H+ [cytoplasm] + ammonium [cytoplasm] | several | - | KLMA_20766 | -
symport: H+, ammonium [e]<=>[c] | H+ [cytoplasm] + ammonium [cytoplasm] → H+ [extracellular] + ammonium [extracellular] | several | - | KLMA_20766 | -
symport: H+, ammonium [e]<=>[c] | H+ [extracellular] + ammonium [extracellular] → H+ [cytoplasm] + ammonium [cytoplasm] | several | - | KLMA_70289 | -
symport: H+, ammonium [e]<=>[c] | H+ [cytoplasm] + ammonium [cytoplasm] → H+ [extracellular] + ammonium [extracellular] | several | - | KLMA_70289 | -
symport: H+, L-selenocysteine [e]=>[c] | H+ [extracellular] + L-selenocysteine [extracellular] → H+ [cytoplasm] + L-selenocysteine [cytoplasm] | several | - | KLMA_50040 | -
symport: H+, L-selenocysteine [e]=>[c] | H+ [extracellular] + L-selenocysteine [extracellular] → H+ [cytoplasm] + L-selenocysteine [cytoplasm] | several | - | KLMA_20833 | -
symport: H+, L-selenocysteine [e]=>[c] | H+ [extracellular] + L-selenocysteine [extracellular] → H+ [cytoplasm] + L-selenocysteine [cytoplasm] | several | - | KLMA_50637 | -
symport: H+, L-selenocysteine [e]=>[c] | H+ [extracellular] + L-selenocysteine [extracellular] → H+ [cytoplasm] + L-selenocysteine [cytoplasm] | several | - | KLMA_10106 | -
symport: H+, L-selenocysteine [e]=>[c] | H+ [extracellular] + L-selenocysteine [extracellular] → H+ [cytoplasm] + L-selenocysteine [cytoplasm] | several | - | KLMA_60074 | -
symport: H+, L-selenocysteine [e]=>[c] | H+ [extracellular] + L-selenocysteine [extracellular] → H+ [cytoplasm] + L-selenocysteine [cytoplasm] | several | - | KLMA_10394 | -
symport: H+, L-selenocysteine [e]=>[c] | H+ [extracellular] + L-selenocysteine [extracellular] → H+ [cytoplasm] + L-selenocysteine [cytoplasm] | several | - | KLMA_10071 | -
symport: H+, L-selenocysteine [e]=>[c] | H+ [extracellular] + L-selenocysteine [extracellular] → H+ [cytoplasm] + L-selenocysteine [cytoplasm] | several | - | KLMA_80054 | -
symport: H+, L-selenocysteine [e]=>[c] | H+ [extracellular] + L-selenocysteine [extracellular] → H+ [cytoplasm] + L-selenocysteine [cytoplasm] | several | - | KLMA_30509 | -
symport: H+, L-selenocysteine [e]=>[c] | H+ [extracellular] + L-selenocysteine [extracellular] → H+ [cytoplasm] + L-selenocysteine [cytoplasm] | several | - | KLMA_10107 | -
symport: H+, L-selenocysteine [e]=>[c] | H+ [extracellular] + L-selenocysteine [extracellular] → H+ [cytoplasm] + L-selenocysteine [cytoplasm] | several | - | KLMA_30073 | -
symport: H+, L-selenocysteine [e]=>[c] | H+ [extracellular] + L-selenocysteine [extracellular] → H+ [cytoplasm] + L-selenocysteine [cytoplasm] | several | - | KLMA_70214 | -
symport: H+, L-selenocysteine [e]=>[c] | H+ [extracellular] + L-selenocysteine [extracellular] → H+ [cytoplasm] + L-selenocysteine [cytoplasm] | several | - | KLMA_30017 | -
symport: H+, L-selenocysteine [e]=>[c] | H+ [extracellular] + L-selenocysteine [extracellular] → H+ [cytoplasm] + L-selenocysteine [cytoplasm] | several | - | KLMA_60221 | -
symport: H+, L-selenocysteine [e]=>[c] | H+ [extracellular] + L-selenocysteine [extracellular] → H+ [cytoplasm] + L-selenocysteine [cytoplasm] | several | - | KLMA_50232 | -
symport: H+, L-selenocysteine [e]=>[c] | H+ [extracellular] + L-selenocysteine [extracellular] → H+ [cytoplasm] + L-selenocysteine [cytoplasm] | several | - | KLMA_30352 | -
symport: H+, L-selenocysteine [e]=>[c] | H+ [extracellular] + L-selenocysteine [extracellular] → H+ [cytoplasm] + L-selenocysteine [cytoplasm] | several | - | KLMA_50507 | -
symport: H+, L-selenocysteine [e]=>[c] | H+ [extracellular] + L-selenocysteine [extracellular] → H+ [cytoplasm] + L-selenocysteine [cytoplasm] | several | - | KLMA_10532 | -
symport: H+, L-selenocysteine [e]=>[c] | H+ [extracellular] + L-selenocysteine [extracellular] → H+ [cytoplasm] + L-selenocysteine [cytoplasm] | several | - | KLMA_10386 | -
symport: H+, L-selenocysteine [e]=>[c] | H+ [extracellular] + L-selenocysteine [extracellular] → H+ [cytoplasm] + L-selenocysteine [cytoplasm] | several | - | KLMA_70384 | -
symport: H+, L-selenocysteine [e]=>[c] | H+ [extracellular] + L-selenocysteine [extracellular] → H+ [cytoplasm] + L-selenocysteine [cytoplasm] | several | - | KLMA_80006 | -